Oleispira_sp_MAG_01_testmultiplegenomes (TheMEMOLab/SalmonMicrobialGenomeAtlas_SMGA): Nucleotide interconversion
Organism: an organism or community that the file does not name
64 reactions and 44 genes.

reaction | equation | compartment | EC | gene rule | PMID
2,3-Cyclic UMP 3-nucleotidohydrolase | 2,3-cyclic UMP(1-) + Water -> 3-UMP(2-) + proton | cytosol | - | Oleispira_sp._MAG_01__testmultiplegenomes.RAST.CDS.3380 | -
2,3-Cyclic CMP 3-nucleotidohydrolase | 2,3-Cyclic CMP + Water -> 3-cmp + proton | cytosol | - | Oleispira_sp._MAG_01__testmultiplegenomes.RAST.CDS.3380 | -
2,3-Cyclic AMP 3-nucleotidohydrolase | 2,3-Cyclic AMP + Water -> 3-AMP(2-) + proton | cytosol | - | Oleispira_sp._MAG_01__testmultiplegenomes.RAST.CDS.3380 | -
2,3-Cyclic GMP 3-nucleotidohydrolase | 2,3-Cyclic GMP + Water -> 3-GMP + proton | cytosol | - | Oleispira_sp._MAG_01__testmultiplegenomes.RAST.CDS.3380 | -
Adenylate Kinase | AMP + ATP <-> 2 ADP | cytosol | 2.7.4.3 | Oleispira_sp._MAG_01__testmultiplegenomes.RAST.CDS.1344 | -
adenylate kinase (Inorganic triphosphate) | AMP + triphosphate(5-) <-> ADP + Diphosphate | cytosol | 2.7.4.3 | Oleispira_sp._MAG_01__testmultiplegenomes.RAST.CDS.1344 | -
Adenylate Cyclase | ATP -> 3,5-cyclic AMP(1-) + Diphosphate | cytosol | 4.6.1.1 | Oleispira_sp._MAG_01__testmultiplegenomes.RAST.CDS.2325 or Oleispira_sp._MAG_01__testmultiplegenomes.RAST.CDS.1905 or Oleispira_sp._MAG_01__testmultiplegenomes.RAST.CDS.540 | -
3, 5-Cyclic-Nucleotide Phosphodiesterase | 3,5-cyclic AMP(1-) + Water -> AMP + proton | cytosol | 3.1.4.17, 3.1.4.53 | Oleispira_sp._MAG_01__testmultiplegenomes.RAST.CDS.1917 | -
ADPribose Diphosphatase | ADPribose + Water -> AMP + 2 proton + alpha-D-Ribose 5-phosphate | cytosol | 3.6.1.13 | Oleispira_sp._MAG_01__testmultiplegenomes.RAST.CDS.1915 or Oleispira_sp._MAG_01__testmultiplegenomes.RAST.CDS.1436 | -
Ap4A hydrolase | P(1),P(4)-bis(5-adenosyl) tetraphosphate(4-) + Water -> 2 ADP + 2 proton | cytosol | 3.6.1.41 | Oleispira_sp._MAG_01__testmultiplegenomes.RAST.CDS.504 | -
3, 5-Bisphosphate Nucleotidase | Water + adenosine 3,5-bismonophosphate(4-) -> AMP + hydrogenphosphate | cytosol | 3.1.3.7, 3.1.3.97 | - | -
CMP nucleosidase | CMP + Water -> cytosine + alpha-D-Ribose 5-phosphate | cytosol | 3.2.2.10 | Oleispira_sp._MAG_01__testmultiplegenomes.RAST.CDS.3344 | -
Cytidylate Kinase (CMP) | ATP + CMP <-> ADP + CDP | cytosol | 2.7.4.14, 2.7.4.25 | Oleispira_sp._MAG_01__testmultiplegenomes.RAST.CDS.23 or Oleispira_sp._MAG_01__testmultiplegenomes.RAST.CDS.799 | -
CDP diphosphohydrolase, irreversible | CDP + Water -> CMP + proton + hydrogenphosphate | cytosol | - | Oleispira_sp._MAG_01__testmultiplegenomes.RAST.CDS.1709 | -
Nucleoside-Diphosphate Kinase (ATP:CDP) | ATP + CDP <-> ADP + CTP | cytosol | 2.7.4.6 | Oleispira_sp._MAG_01__testmultiplegenomes.RAST.CDS.1359 | -
dCTP deaminase | CTP + Water + proton -> Ammonium + UTP | cytosol | 3.5.4.13 | Oleispira_sp._MAG_01__testmultiplegenomes.RAST.CDS.2560 | -
CTP Synthase (NH3) | ATP + Ammonium + UTP -> ADP + CTP + 2 proton + hydrogenphosphate | cytosol | 6.3.4.2 | Oleispira_sp._MAG_01__testmultiplegenomes.RAST.CDS.2593 | -
Nucleoside triphosphate pyrophosphorylase (ctp) | CTP + Water -> CMP + proton + Diphosphate | cytosol | 3.6.1.65, 3.6.1.8, 3.6.1.9 | Oleispira_sp._MAG_01__testmultiplegenomes.RAST.CDS.1341 | -
Nucleoside-Diphosphate Kinase (ATP:UDP) | ATP + UDP <-> ADP + UTP | cytosol | 2.7.4.6 | Oleispira_sp._MAG_01__testmultiplegenomes.RAST.CDS.1359 | -
Nucleoside triphosphate pyrophosphorylase (utp) | Water + UTP -> proton + Diphosphate + UMP | cytosol | 3.6.1.8, 3.6.1.9 | Oleispira_sp._MAG_01__testmultiplegenomes.RAST.CDS.1341 | -
UMP Kinase | ATP + UMP <-> ADP + UDP | cytosol | 2.7.4.14, 2.7.4.22, 2.7.4.4 | Oleispira_sp._MAG_01__testmultiplegenomes.RAST.CDS.2502 | -
Ribonucleoside-Diphosphate Reductase (CDP) | CDP + Reduced thioredoxin -> dCDP + Water + Oxidized thioredoxin | cytosol | 1.17.4.1 | Oleispira_sp._MAG_01__testmultiplegenomes.RAST.CDS.2865 or Oleispira_sp._MAG_01__testmultiplegenomes.RAST.CDS.2864 | -
Cytidylate Kinase (dCMP) | ATP + dCMP <-> ADP + dCDP | cytosol | 2.7.4.13, 2.7.4.14, 2.7.4.25 | Oleispira_sp._MAG_01__testmultiplegenomes.RAST.CDS.799 or Oleispira_sp._MAG_01__testmultiplegenomes.RAST.CDS.23 | -
Nucleoside-Diphosphate Kinase (ATP:dCDP) | ATP + dCDP <-> ADP + dCTP | cytosol | 2.7.4.6 | Oleispira_sp._MAG_01__testmultiplegenomes.RAST.CDS.1359 | -
dCTP deaminase | dCTP + Water + proton -> dUTP + Ammonium | cytosol | 3.5.4.13 | Oleispira_sp._MAG_01__testmultiplegenomes.RAST.CDS.2560 | -
Nucleoside-Diphosphate Kinase (ATP:dUDP) | ATP + dUDP <-> ADP + dUTP | cytosol | 2.7.4.6 | Oleispira_sp._MAG_01__testmultiplegenomes.RAST.CDS.1359 | -
Gp4G hydrolase | P1,P4-Bis(5-guanosyl) tetraphosphate + Water -> 2 GDP + 2 proton | cytosol | - | Oleispira_sp._MAG_01__testmultiplegenomes.RAST.CDS.504 | -
hypoxanthine dehydrogenase | Water + Hypoxanthine + Nicotinamide adenine dinucleotide -> proton + Nicotinamide adenine dinucleotide - reduced + Xanthine | cytosol | 1.17.1.4 | Oleispira_sp._MAG_01__testmultiplegenomes.RAST.CDS.2350 or Oleispira_sp._MAG_01__testmultiplegenomes.RAST.CDS.2351 or Oleispira_sp._MAG_01__testmultiplegenomes.RAST.CDS.2351 | -
UDP diphosphohydrolase, irreversible | Water + UDP -> proton + hydrogenphosphate + UMP | cytosol | - | Oleispira_sp._MAG_01__testmultiplegenomes.RAST.CDS.1709 | -
Nucleoside-Diphosphate Kinase (ATP:GDP) | ATP + GDP <-> ADP + GTP | cytosol | 2.7.4.6 | Oleispira_sp._MAG_01__testmultiplegenomes.RAST.CDS.1359 | -
Nucleoside-Diphosphate Kinase (ATP:DIDP) | ATP + dIDP <-> ADP + dITP(4-) | cytosol | 2.7.4.6 | Oleispira_sp._MAG_01__testmultiplegenomes.RAST.CDS.1359 | -
Nucleoside Triphosphate Pyrophosphorylase (dITP) | dITP(4-) + Water -> 2-deoxyinosine 5-phosphate(2-) + proton + Diphosphate | cytosol | 3.6.1.-, 3.6.1.66 | Oleispira_sp._MAG_01__testmultiplegenomes.RAST.CDS.279 | -
Nucleoside-Diphosphate Kinase (ATP:IDP) | ATP + IDP(3-) <-> ADP + ITP(3-) | cytosol | 2.7.4.6 | Oleispira_sp._MAG_01__testmultiplegenomes.RAST.CDS.1359 | -
Nucleoside Triphosphate Pyrophosphorylase (ITP) | Water + ITP(3-) -> proton + IMP + Diphosphate | cytosol | 3.6.1.-, 3.6.1.8, 3.6.1.9 | Oleispira_sp._MAG_01__testmultiplegenomes.RAST.CDS.279 | -
Adenylosuccinate Synthase | L-aspartate + GTP + IMP -> N6-(1,2-Dicarboxyethyl)-AMP + GDP + 2 proton + hydrogenphosphate | cytosol | 6.3.4.4 | Oleispira_sp._MAG_01__testmultiplegenomes.RAST.CDS.3203 | -
IMP Dehydrogenase | Water + IMP + Nicotinamide adenine dinucleotide -> proton + Nicotinamide adenine dinucleotide - reduced + Xanthosine 5-phosphate | cytosol | 1.1.1.205 | Oleispira_sp._MAG_01__testmultiplegenomes.RAST.CDS.1550 | -
GMP Synthase | ATP + L-glutamine + Water + Xanthosine 5-phosphate -> AMP + L-glutamate + GMP + 2 proton + Diphosphate | cytosol | 6.3.5.2 | Oleispira_sp._MAG_01__testmultiplegenomes.RAST.CDS.1551 or Oleispira_sp._MAG_01__testmultiplegenomes.RAST.CDS.1551 | -
Guanylate Kinase (GMP:ATP) | ATP + GMP <-> ADP + GDP | cytosol | 2.7.4.8 | Oleispira_sp._MAG_01__testmultiplegenomes.RAST.CDS.2130 | -
guanylate kinase (GMPdATP) | dATP + GMP <-> dADP + GDP | cytosol | 2.7.4.8 | Oleispira_sp._MAG_01__testmultiplegenomes.RAST.CDS.2130 | -
Nucleoside-Diphosphate Kinase (ATP:dADP) | ATP + dADP <-> ADP + dATP | cytosol | 2.7.4.6 | Oleispira_sp._MAG_01__testmultiplegenomes.RAST.CDS.1359 | -
ATP:AMP Phosphotransferase Ec:2.7.4.11 | ATP + dAMP(2-) <-> ADP + dADP | cytosol | - | Oleispira_sp._MAG_01__testmultiplegenomes.RAST.CDS.1344 | -
5-Nucleotidase (GMP) | GMP + Water -> Guanosine + hydrogenphosphate | cytosol | 3.1.3.5 | Oleispira_sp._MAG_01__testmultiplegenomes.RAST.CDS.2587 or Oleispira_sp._MAG_01__testmultiplegenomes.RAST.CDS.970 | -
5-Nucleotidase (XMP) | Water + Xanthosine 5-phosphate -> hydrogenphosphate + xanthosine | cytosol | 3.1.3.5 | Oleispira_sp._MAG_01__testmultiplegenomes.RAST.CDS.2587 or Oleispira_sp._MAG_01__testmultiplegenomes.RAST.CDS.970 | -
5-Nucleotidase (dAMP) | dAMP(2-) + Water -> 2-deoxyadenosine + hydrogenphosphate | cytosol | 3.1.3.5, 3.1.3.89 | Oleispira_sp._MAG_01__testmultiplegenomes.RAST.CDS.2587 or Oleispira_sp._MAG_01__testmultiplegenomes.RAST.CDS.970 | -
Deoxyadenosine Deaminase | 2-deoxyadenosine + Water + proton -> Deoxyinosine + Ammonium | cytosol | 3.5.4.4 | Oleispira_sp._MAG_01__testmultiplegenomes.RAST.CDS.278 | -
5-Nucleotidase (AMP) | AMP + Water -> Adenosine + hydrogenphosphate | cytosol | 3.1.3.5 | (Oleispira_sp._MAG_01__testmultiplegenomes.RAST.CDS.1268 or Oleispira_sp._MAG_01__testmultiplegenomes.RAST.CDS.2632) or Oleispira_sp._MAG_01__testmultiplegenomes.RAST.CDS.2587 | -
nucleoside-triphosphatase (GTP) | GTP + Water -> GDP + proton + hydrogenphosphate | cytosol | 3.6.1.15, 3.6.1.5, 3.6.5.1 | Oleispira_sp._MAG_01__testmultiplegenomes.RAST.CDS.1897 | -
Nucleoside Triphosphate Pyrophosphorylase (XTP) | Water + XTP -> proton + Diphosphate + Xanthosine 5-phosphate | cytosol | 3.6.1.-, 3.6.1.66 | Oleispira_sp._MAG_01__testmultiplegenomes.RAST.CDS.279 | -
Nucleoside triphosphate pyrophosphorylase (atp) | ATP + Water -> AMP + proton + Diphosphate | cytosol | 3.6.1.8, 3.6.1.9 | Oleispira_sp._MAG_01__testmultiplegenomes.RAST.CDS.1341 or Oleispira_sp._MAG_01__testmultiplegenomes.RAST.CDS.3376 | -
guanosine-3,5-bis(diphosphate) 3-diphosphatase | Water + Guanosine 3,5-bis(diphosphate) -> GDP + Diphosphate | cytosol | 3.1.7.2 | Oleispira_sp._MAG_01__testmultiplegenomes.RAST.CDS.2132 | -
Ribonucleoside-Diphosphate Reductase (ADP) | ADP + Reduced thioredoxin -> dADP + Water + Oxidized thioredoxin | cytosol | 1.17.4.1 | Oleispira_sp._MAG_01__testmultiplegenomes.RAST.CDS.2865 or Oleispira_sp._MAG_01__testmultiplegenomes.RAST.CDS.2864 | -
Ribonucleoside-Diphosphate Reductase (GDP) | GDP + Reduced thioredoxin -> dGDP + Water + Oxidized thioredoxin | cytosol | 1.17.4.1 | (Oleispira_sp._MAG_01__testmultiplegenomes.RAST.CDS.971 or Oleispira_sp._MAG_01__testmultiplegenomes.RAST.CDS.369) or Oleispira_sp._MAG_01__testmultiplegenomes.RAST.CDS.2865 or Oleispira_sp._MAG_01__testmultiplegenomes.RAST.CDS.2864 | -
Deoxyguanylate Kinase (dGMP:ATP) | ATP + dGMP <-> ADP + dGDP | cytosol | 2.7.4.12, 2.7.4.13, 2.7.4.8 | Oleispira_sp._MAG_01__testmultiplegenomes.RAST.CDS.2130 | -
Nucleoside-Diphosphate Kinase (ATP:dGDP) | ATP + dGDP <-> ADP + dGTP | cytosol | 2.7.4.6 | Oleispira_sp._MAG_01__testmultiplegenomes.RAST.CDS.1359 | -
Nucleoside triphosphate pyrophosphorylase (dgtp) | dGTP + Water -> dGMP + proton + Diphosphate | cytosol | 3.6.1.-, 3.6.1.19, 3.6.1.9 | Oleispira_sp._MAG_01__testmultiplegenomes.RAST.CDS.1341 | -
5-Nucleotidase (dGMP) | dGMP + Water -> Deoxyguanosine + hydrogenphosphate | cytosol | 3.1.3.5, 3.1.3.89 | Oleispira_sp._MAG_01__testmultiplegenomes.RAST.CDS.970 or Oleispira_sp._MAG_01__testmultiplegenomes.RAST.CDS.2587 | -
Ribonucleoside-Diphosphate Reductase (UDP) | Reduced thioredoxin + UDP -> dUDP + Water + Oxidized thioredoxin | cytosol | 1.17.4.1 | Oleispira_sp._MAG_01__testmultiplegenomes.RAST.CDS.2865 or Oleispira_sp._MAG_01__testmultiplegenomes.RAST.CDS.2864 | -
ATP:dUMP Phosphotransferase | ATP + dUMP <-> ADP + dUDP | cytosol | - | Oleispira_sp._MAG_01__testmultiplegenomes.RAST.CDS.152 | -
Sulfate Adenylyltransferase | ATP + proton + sulfate -> 5-adenylyl sulfate(2-) + Diphosphate | cytosol | 2.7.7.4 | (Oleispira_sp._MAG_01__testmultiplegenomes.RAST.CDS.9 or Oleispira_sp._MAG_01__testmultiplegenomes.RAST.CDS.2654) or (Oleispira_sp._MAG_01__testmultiplegenomes.RAST.CDS.2690 or Oleispira_sp._MAG_01__testmultiplegenomes.RAST.CDS.10) | -
Adenylyl-Sulfate Kinase | 5-adenylyl sulfate(2-) + ATP -> ADP + proton + Phosphoadenosine phosphosulfate | cytosol | 2.7.1.25 | Oleispira_sp._MAG_01__testmultiplegenomes.RAST.CDS.1606 | -
Thymidylate Synthase | dUMP + 5,10-Methylenetetrahydrofolate -> 7,8-Dihydrofolate + dTMP | cytosol | 2.1.1.45 | Oleispira_sp._MAG_01__testmultiplegenomes.RAST.CDS.355 | -
DTMP Kinase | ATP + dTMP -> ADP + dTDP | cytosol | 2.7.4.12, 2.7.4.13, 2.7.4.9 | Oleispira_sp._MAG_01__testmultiplegenomes.RAST.CDS.152 | -
Nucleoside-Diphosphate Kinase (ATP:dTDP) | ATP + dTDP <-> ADP + dTTP | cytosol | 2.7.4.6 | Oleispira_sp._MAG_01__testmultiplegenomes.RAST.CDS.1359 | -
Nucleoside triphosphate pyrophosphorylase (dttp) | dTTP + Water -> dTMP + proton + Diphosphate | cytosol | 3.6.1.19, 3.6.1.9 | Oleispira_sp._MAG_01__testmultiplegenomes.RAST.CDS.1341 | -